# Metabolic pathways - Porphyromonas gingivalis ATCC 33277 (part 2 of 4)
KEGG pathway pgn01100
Organism: Porphyromonas gingivalis ATCC 33277 (Prokaryotes > Bacteria > Bacteroidota > Porphyromonas)
Projected from a reference pathway through KEGG orthologs, so not all of it need apply to this organism.

[Pyruvate oxidation, pyruvate => acetyl-CoA (module M00307, complete in this genome)]
- Alternative to steps 1-3: Pyruvate <=> Acetyl-CoA. Pyruvate + CoA + NAD+ <=> Acetyl-CoA + CO2 + NADH + H+ (R00209, EC 1.2.1.104). Catalysed by dihydrolipoyl dehydrogenase: PGN_0826. Alternatively: 2 Reduced ferredoxin + Acetyl-CoA + CO2 + 2 H+ <=> 2 Oxidized ferredoxin + Pyruvate + CoA (R01196, EC 1.2.7.1, 1.2.7.11). Catalysed by 2-oxoglutarate/2-oxoacid ferredoxin oxidoreductase subunit alpha: PGN_1530, PGN_1753; 2-oxoglutarate/2-oxoacid ferredoxin oxidoreductase subunit beta: PGN_1529, PGN_1755; pyruvate-ferredoxin/flavodoxin oxidoreductase: PGN_1418. Alternatively: Pyruvate + CoA + Oxidized flavodoxin <=> Acetyl-CoA + CO2 + Reduced flavodoxin (R10866, EC 1.2.8.1). Catalysed by pyruvate-ferredoxin/flavodoxin oxidoreductase: PGN_1418.
4. Enzyme N6-(dihydrolipoyl)lysine <=> Enzyme N6-(lipoyl)lysine. Enzyme N6-(dihydrolipoyl)lysine + NAD+ <=> Enzyme N6-(lipoyl)lysine + NADH + H+ (R07618, EC 1.8.1.4). Catalysed by dihydrolipoyl dehydrogenase: PGN_0826.

[dTDP-L-Rha biosynthesis, Glc-1P => dTDP-L-Rha (module M00793, complete in this genome)]
1. D-Glucose 1-phosphate <=> dTDP-glucose. dTTP + D-Glucose 1-phosphate <=> Diphosphate + dTDP-glucose (R02328, EC 2.7.7.24). Catalysed by glucose-1-phosphate thymidylyltransferase: PGN_0546.
2. dTDP-glucose <=> dTDP-4-oxo-6-deoxy-D-glucose. dTDP-glucose <=> dTDP-4-oxo-6-deoxy-D-glucose + H2O (R06513, EC 4.2.1.46). Catalysed by dTDP-glucose 4,6-dehydratase: PGN_0549.
3. dTDP-4-oxo-6-deoxy-D-glucose <=> dTDP-4-dehydro-beta-L-rhamnose (R06514, EC 5.1.3.13). Catalysed by dTDP-4-dehydrorhamnose 3,5-epimerase: PGN_0547.
4. dTDP-4-dehydro-beta-L-rhamnose <=> dTDP-L-rhamnose. dTDP-L-rhamnose + NADP+ <=> dTDP-4-dehydro-beta-L-rhamnose + NADPH + H+ (R02777, EC 1.1.1.133). Catalysed by dTDP-4-dehydrorhamnose reductase: PGN_0548.

[Lipoic acid biosynthesis, plants and bacteria, octanoyl-ACP => dihydrolipoyl-E2/H (module M00881, complete in this genome)]
1. Octanoyl-[acp] <=> [Lipoyl-carrier protein E2]-N6-octanoyl-L-lysine. Octanoyl-[acp] + Lipoyl-carrier protein E2 <=> [Lipoyl-carrier protein E2]-N6-octanoyl-L-lysine + Acyl-carrier protein (R12427, EC 2.3.1.181). Catalysed by lipoyl(octanoyl) transferase: PGN_1131.
2. [Lipoyl-carrier protein E2]-N6-octanoyl-L-lysine <=> Enzyme N6-(dihydrolipoyl)lysine. [Lipoyl-carrier protein E2]-N6-octanoyl-L-lysine + [Fe-S] cluster scaffold protein carrying a [4Fe-4S]2+ cluster + 2 S-Adenosyl-L-methionine + 2 Reduced [2Fe-2S] ferredoxin + 8 H+ <=> Enzyme N6-(dihydrolipoyl)lysine + [Fe-S] cluster scaffold protein + 2 Hydrogen sulfide + 4 Fe2+ + 2 L-Methionine + 2 5'-Deoxyadenosine + 2 Oxidized [2Fe-2S] ferredoxin (R12423, EC 2.8.1.8). Catalysed by lipoyl synthase: PGN_1468.
3. From the substrate of step 1: Octanoyl-[acp] <=> [Glycine cleavage system H]-N6-octanoyl-L-lysine. Octanoyl-[acp] + Glycine cleavage system H <=> [Glycine cleavage system H]-N6-octanoyl-L-lysine + Acyl-carrier protein (R12428, EC 2.3.1.181). Catalysed by lipoyl(octanoyl) transferase: PGN_1131.
4. [Glycine cleavage system H]-N6-octanoyl-L-lysine <=> Dihydrolipoylprotein. [Glycine cleavage system H]-N6-octanoyl-L-lysine + [Fe-S] cluster scaffold protein carrying a [4Fe-4S]2+ cluster + 2 S-Adenosyl-L-methionine + 2 Reduced [2Fe-2S] ferredoxin + 8 H+ <=> Dihydrolipoylprotein + [Fe-S] cluster scaffold protein + 2 Hydrogen sulfide + 4 Fe2+ + 2 L-Methionine + 2 5'-Deoxyadenosine + 2 Oxidized [2Fe-2S] ferredoxin (R12424, EC 2.8.1.8). Catalysed by lipoyl synthase: PGN_1468.

[Serine biosynthesis, glycerate-3P => serine (module M00020, complete in this genome)]
1. 3-Phospho-D-glycerate <=> 3-Phosphonooxypyruvate. 3-Phospho-D-glycerate + NAD+ <=> 3-Phosphonooxypyruvate + NADH + H+ (R01513, EC 1.1.1.95). Catalysed by D-3-phosphoglycerate dehydrogenase / 2-oxoglutarate reductase: PGN_0611.
2. 3-Phosphonooxypyruvate <=> O-Phospho-L-serine. O-Phospho-L-serine + 2-Oxoglutarate <=> 3-Phosphonooxypyruvate + L-Glutamate (R04173, EC 2.6.1.52). Catalysed by phosphoserine aminotransferase: PGN_0612.
3. O-Phospho-L-serine <=> L-Serine. O-Phospho-L-serine + H2O <=> L-Serine + Orthophosphate (R00582, EC 3.1.3.3). Catalysed by phosphoserine phosphatase: PGN_0692, PGN_1267.

[Phosphatidylethanolamine (PE) biosynthesis, PA => PS => PE (module M00093, complete in this genome)]
1. Phosphatidate <=> CDP-diacylglycerol. CTP + Phosphatidate <=> Diphosphate + CDP-diacylglycerol (R01799, EC 2.7.7.41). Catalysed by phosphatidate cytidylyltransferase: PGN_0042.
2. CDP-diacylglycerol <=> Phosphatidylserine. CDP-diacylglycerol + L-Serine <=> CMP + Phosphatidylserine (R01800, EC 2.7.8.8). Catalysed by CDP-diacylglycerol---serine O-phosphatidyltransferase: PGN_0985.
3. Phosphatidylserine <=> Phosphatidylethanolamine. Phosphatidylserine <=> Phosphatidylethanolamine + CO2 (R02055, EC 4.1.1.65). Catalysed by phosphatidylserine decarboxylase: PGN_0984.

[GDP-Man biosynthesis, Fru-6P => GDP-Man (module M01000, complete in this genome)]
1. D-Fructose 6-phosphate <=> D-Mannose 6-phosphate. D-Mannose 6-phosphate <=> D-Fructose 6-phosphate (R00772, EC 5.3.1.8). Catalysed by mannose-6-phosphate isomerase: PGN_1501.
2. D-Mannose 6-phosphate <=> D-Mannose 1-phosphate (R01818, EC 5.4.2.8). Catalysed by phosphomannomutase: PGN_1189.
3. D-Mannose 1-phosphate <=> GDP-mannose. GTP + D-Mannose 1-phosphate <=> Diphosphate + GDP-mannose (R00885, EC 2.7.7.13). Catalysed by mannose-1-phosphate guanylyltransferase: PGN_2079.

[Phosphate acetyltransferase-acetate kinase pathway, acetyl-CoA => acetate (module M00579, complete in this genome)]
1. Acetyl-CoA <=> Acetyl phosphate. Acetyl-CoA + Orthophosphate <=> CoA + Acetyl phosphate (R00230, EC 2.3.1.8). Catalysed by phosphate acetyltransferase: PGN_1179.
2. Acetyl phosphate <=> Acetate. ATP + Acetate <=> ADP + Acetyl phosphate (R00315, EC 2.7.2.1). Catalysed by acetate kinase: PGN_1178.

[CAM (Crassulacean acid metabolism), light (module M00169, complete in this genome)]
1. (S)-Malate <=> Pyruvate + CO2. (S)-Malate + NADP+ <=> Pyruvate + CO2 + NADPH + H+ (R00216, EC 1.1.1.40). Catalysed by malate dehydrogenase (oxaloacetate-decarboxylating)(NADP+): PGN_1685.
2. Pyruvate <=> Phosphoenolpyruvate. ATP + Pyruvate + Orthophosphate <=> AMP + Phosphoenolpyruvate + Diphosphate (R00206, EC 2.7.9.1). Catalysed by pyruvate, orthophosphate dikinase: PGN_1338.

[GDP-L-Fuc biosynthesis, GDP-Man => GDP-L-Fuc (module M01016, complete in this genome)]
1. GDP-mannose <=> GDP-4-dehydro-6-deoxy-D-mannose. GDP-mannose <=> GDP-4-dehydro-6-deoxy-D-mannose + H2O (R00888, EC 4.2.1.47). Catalysed by GDPmannose 4,6-dehydratase: PGN_1078.
2. GDP-4-dehydro-6-deoxy-D-mannose <=> GDP-L-fucose. GDP-L-fucose + NADP+ <=> GDP-4-dehydro-6-deoxy-D-mannose + NADPH + H+ (R05692, EC 1.1.1.271). Catalysed by GDP-L-fucose synthase: PGN_1079.

[UDP-ManNAcA biosynthesis, UDP-GlcNAc => UDP-ManNAcA (module M01014, complete in this genome)]
1. UDP-N-acetyl-alpha-D-glucosamine <=> UDP-N-acetyl-D-mannosamine (R00420, EC 5.1.3.14). Catalysed by UDP-N-acetylglucosamine 2-epimerase (non-hydrolysing): PGN_0234.
2. UDP-N-acetyl-D-mannosamine <=> UDP-N-acetyl-D-mannosaminouronate. UDP-N-acetyl-D-mannosamine + 2 NAD+ + H2O <=> UDP-N-acetyl-D-mannosaminouronate + 2 NADH + 2 H+ (R03317, EC 1.1.1.336). Catalysed by UDP-N-acetyl-D-mannosaminuronic acid dehydrogenase: PGN_0224.

[De novo purine biosynthesis, PRPP + glutamine => IMP (module M00048, partly present)]
1. 5-Phospho-alpha-D-ribose 1-diphosphate + L-Glutamine <=> 5-Phosphoribosylamine. 5-Phosphoribosylamine + Diphosphate + L-Glutamate <=> L-Glutamine + 5-Phospho-alpha-D-ribose 1-diphosphate + H2O (R01072, EC 2.4.2.14). Catalysed by amidophosphoribosyltransferase: PGN_1445.
2. 5-Phosphoribosylamine <=> 5'-Phosphoribosylglycinamide. ATP + 5-Phosphoribosylamine + Glycine <=> ADP + Orthophosphate + 5'-Phosphoribosylglycinamide (R04144, EC 6.3.4.13). Catalysed by phosphoribosylamine---glycine ligase: PGN_1148.
3. 5'-Phosphoribosylglycinamide <=> 5'-Phosphoribosyl-N-formylglycinamide. 10-Formyltetrahydrofolate + 5'-Phosphoribosylglycinamide <=> Tetrahydrofolate + 5'-Phosphoribosyl-N-formylglycinamide (R04325, EC 2.1.2.2). Catalysed by phosphoribosylglycinamide formyltransferase 1: PGN_1706.
4. 5'-Phosphoribosyl-N-formylglycinamide <=> 2-(Formamido)-N1-(5'-phosphoribosyl)acetamidine. ATP + 5'-Phosphoribosyl-N-formylglycinamide + L-Glutamine + H2O <=> ADP + Orthophosphate + 2-(Formamido)-N1-(5'-phosphoribosyl)acetamidine + L-Glutamate (R04463, EC 6.3.5.3). Catalysed by phosphoribosylformylglycinamidine synthase: PGN_1666.
5. 2-(Formamido)-N1-(5'-phosphoribosyl)acetamidine <=> Aminoimidazole ribotide. ATP + 2-(Formamido)-N1-(5'-phosphoribosyl)acetamidine <=> ADP + Orthophosphate + Aminoimidazole ribotide (R04208, EC 6.3.3.1). Catalysed by phosphoribosylformylglycinamidine cyclo-ligase: PGN_2023.
6. Aminoimidazole ribotide <=> 5-Carboxyamino-1-(5-phospho-D-ribosyl)imidazole. Reaction R07404. No gene is listed for this step.
7. 5-Carboxyamino-1-(5-phospho-D-ribosyl)imidazole <=> 1-(5-Phospho-D-ribosyl)-5-amino-4-imidazolecarboxylate (R07405, EC 5.4.99.18). Catalysed by 5-(carboxyamino)imidazole ribonucleotide mutase: PGN_0999.
8. 1-(5-Phospho-D-ribosyl)-5-amino-4-imidazolecarboxylate <=> 1-(5'-Phosphoribosyl)-5-amino-4-(N-succinocarboxamide)-imidazole. ATP + 1-(5-Phospho-D-ribosyl)-5-amino-4-imidazolecarboxylate + L-Aspartate <=> ADP + Orthophosphate + 1-(5'-Phosphoribosyl)-5-amino-4-(N-succinocarboxamide)-imidazole (R04591, EC 6.3.2.6). Catalysed by phosphoribosylaminoimidazole-succinocarboxamide synthase: PGN_0976.
9. 1-(5'-Phosphoribosyl)-5-amino-4-(N-succinocarboxamide)-imidazole <=> 1-(5'-Phosphoribosyl)-5-amino-4-imidazolecarboxamide. 1-(5'-Phosphoribosyl)-5-amino-4-(N-succinocarboxamide)-imidazole <=> Fumarate + 1-(5'-Phosphoribosyl)-5-amino-4-imidazolecarboxamide (R04559, EC 4.3.2.2). Catalysed by adenylosuccinate lyase: PGN_1220.
10. 1-(5'-Phosphoribosyl)-5-amino-4-imidazolecarboxamide <=> 1-(5'-Phosphoribosyl)-5-formamido-4-imidazolecarboxamide. 10-Formyltetrahydrofolate + 1-(5'-Phosphoribosyl)-5-amino-4-imidazolecarboxamide <=> Tetrahydrofolate + 1-(5'-Phosphoribosyl)-5-formamido-4-imidazolecarboxamide (R04560, EC 2.1.2.3). Catalysed by phosphoribosylaminoimidazolecarboxamide formyltransferase / IMP cyclohydrolase: PGN_0865.
11. 1-(5'-Phosphoribosyl)-5-formamido-4-imidazolecarboxamide <=> IMP. IMP + H2O <=> 1-(5'-Phosphoribosyl)-5-formamido-4-imidazolecarboxamide (R01127, EC 3.5.4.10). Catalysed by phosphoribosylaminoimidazolecarboxamide formyltransferase / IMP cyclohydrolase: PGN_0865.

[KDO2-lipid A biosynthesis, Raetz pathway, LpxL-LpxM type (module M00060, partly present)]
1. UDP-N-acetyl-alpha-D-glucosamine <=> UDP-3-O-(3-hydroxytetradecanoyl)-N-acetylglucosamine. (3R)-3-Hydroxytetradecanoyl-[acyl-carrier protein] + UDP-N-acetyl-alpha-D-glucosamine <=> Acyl-carrier protein + UDP-3-O-(3-hydroxytetradecanoyl)-N-acetylglucosamine (R04567, EC 2.3.1.129). Catalysed by UDP-N-acetylglucosamine acyltransferase: PGN_2018.
2. UDP-3-O-(3-hydroxytetradecanoyl)-N-acetylglucosamine <=> UDP-3-O-(3-hydroxytetradecanoyl)-D-glucosamine. UDP-3-O-(3-hydroxytetradecanoyl)-N-acetylglucosamine + H2O <=> UDP-3-O-(3-hydroxytetradecanoyl)-D-glucosamine + Acetate (R04587, EC 3.5.1.108). Catalysed by UDP-3-O-[3-hydroxymyristoyl] N-acetylglucosamine deacetylase / 3-hydroxyacyl-[acyl-carrier-protein] dehydratase: PGN_2019.
3. UDP-3-O-(3-hydroxytetradecanoyl)-D-glucosamine <=> UDP-2,3-bis(3-hydroxytetradecanoyl)glucosamine. UDP-3-O-(3-hydroxytetradecanoyl)-D-glucosamine + (3R)-3-Hydroxytetradecanoyl-[acyl-carrier protein] <=> UDP-2,3-bis(3-hydroxytetradecanoyl)glucosamine + Acyl-carrier protein (R04550, EC 2.3.1.191). Catalysed by UDP-3-O-[3-hydroxymyristoyl] glucosamine N-acyltransferase: PGN_2020.
4. UDP-2,3-bis(3-hydroxytetradecanoyl)glucosamine <=> Lipid X. UDP-2,3-bis(3-hydroxytetradecanoyl)glucosamine + H2O <=> UMP + Lipid X (R04549, EC 3.6.1.54). Catalysed by UDP-2,3-diacylglucosamine hydrolase: PGN_1718.
5. UDP-2,3-bis(3-hydroxytetradecanoyl)glucosamine + Lipid X <=> Lipid A disaccharide. UDP-2,3-bis(3-hydroxytetradecanoyl)glucosamine + Lipid X <=> UDP + Lipid A disaccharide (R04606, EC 2.4.1.182). Catalysed by lipid-A-disaccharide synthase: PGN_0206.
6. Lipid A disaccharide <=> 2,3,2'3'-Tetrakis(3-hydroxytetradecanoyl)-D-glucosaminyl-1,6-beta-D-glucosamine 1,4'-bisphosphate. ATP + Lipid A disaccharide <=> ADP + 2,3,2'3'-Tetrakis(3-hydroxytetradecanoyl)-D-glucosaminyl-1,6-beta-D-glucosamine 1,4'-bisphosphate (R04657, EC 2.7.1.130). Catalysed by tetraacyldisaccharide 4'-kinase: PGN_0679.
7. 2,3,2'3'-Tetrakis(3-hydroxytetradecanoyl)-D-glucosaminyl-1,6-beta-D-glucosamine 1,4'-bisphosphate <=> 3-Deoxy-D-manno-octulosonyl-lipid IV(A). 2,3,2'3'-Tetrakis(3-hydroxytetradecanoyl)-D-glucosaminyl-1,6-beta-D-glucosamine 1,4'-bisphosphate + CMP-3-deoxy-D-manno-octulosonate <=> 3-Deoxy-D-manno-octulosonyl-lipid IV(A) + CMP (R04658, EC 2.4.99.12). Catalysed by 3-deoxy-D-manno-octulosonic-acid transferase: PGN_0544.
8. 3-Deoxy-D-manno-octulosonyl-lipid IV(A) <=> KDO2-lipid IVA. 3-Deoxy-D-manno-octulosonyl-lipid IV(A) + CMP-3-deoxy-D-manno-octulosonate <=> KDO2-lipid IVA + CMP (R05074, EC 2.4.99.13). Catalysed by 3-deoxy-D-manno-octulosonic-acid transferase: PGN_0544.
9. KDO2-lipid IVA <=> Lauroyl-KDO2-lipid IV(A). Dodecanoyl-[acyl-carrier protein] + KDO2-lipid IVA <=> Lauroyl-KDO2-lipid IV(A) + Acyl-carrier protein (R05146, EC 2.3.1.241). Catalysed by Kdo2-lipid IVA lauroyltransferase/acyltransferase: PGN_2086.
10. Lauroyl-KDO2-lipid IV(A) <=> KDO2-lipid A. Reaction R05075. No gene is listed for this step.

[Glycolysis (Embden-Meyerhof pathway), glucose => pyruvate (module M00001, partly present)]
1. alpha-D-Glucose <=> alpha-D-Glucose 6-phosphate. ATP + alpha-D-Glucose <=> ADP + alpha-D-Glucose 6-phosphate (R01786, EC 2.7.1.2). Catalysed by glucokinase: PGN_0380.
2. alpha-D-Glucose 6-phosphate <=> D-Fructose 6-phosphate (R13199, EC 5.3.1.9). Catalysed by glucose-6-phosphate isomerase: PGN_1155.
3. D-Fructose 6-phosphate <=> D-Fructose 1,6-bisphosphate. Reaction R00756 or R05805. No gene is listed for this step.
4. D-Fructose 1,6-bisphosphate <=> Glycerone phosphate + D-Glyceraldehyde 3-phosphate. Reaction R01068 (PGN_1695), as in step 7 of module M00003.
5. Glycerone phosphate <=> D-Glyceraldehyde 3-phosphate. Reaction R01015 (PGN_0665), as in step 6 of module M00003.
6. D-Glyceraldehyde 3-phosphate <=> 3-Phospho-D-glyceroyl phosphate. Reaction R01061 (PGN_0173), as in step 5 of module M00003.
7. 3-Phospho-D-glyceroyl phosphate <=> 3-Phospho-D-glycerate. Reaction R01512 (PGN_0433), as in step 4 of module M00003.
8. 3-Phospho-D-glycerate <=> 2-Phospho-D-glycerate. Reaction R01518 (PGN_0243), as in step 3 of module M00003.
9. 2-Phospho-D-glycerate <=> Phosphoenolpyruvate. Reaction R00658 (PGN_1743), as in step 2 of module M00003.
10. Phosphoenolpyruvate <=> Pyruvate. Reaction R00200. No gene is listed for this step.

[C5 isoprenoid biosynthesis, non-mevalonate pathway (module M00096, partly present)]
1. D-Glyceraldehyde 3-phosphate + Pyruvate <=> 1-Deoxy-D-xylulose 5-phosphate. Pyruvate + D-Glyceraldehyde 3-phosphate <=> 1-Deoxy-D-xylulose 5-phosphate + CO2 (R05636, EC 2.2.1.7). Catalysed by 1-deoxy-D-xylulose-5-phosphate synthase: PGN_2081.
2. 1-Deoxy-D-xylulose 5-phosphate <=> 2-C-Methyl-D-erythritol 4-phosphate. 2-C-Methyl-D-erythritol 4-phosphate + NADP+ <=> 1-Deoxy-D-xylulose 5-phosphate + NADPH + H+ (R05688, EC 1.1.1.267). Catalysed by 1-deoxy-D-xylulose-5-phosphate reductoisomerase: PGN_1151.
3. 2-C-Methyl-D-erythritol 4-phosphate <=> 4-(Cytidine 5'-diphospho)-2-C-methyl-D-erythritol. 2-C-Methyl-D-erythritol 4-phosphate + CTP <=> 4-(Cytidine 5'-diphospho)-2-C-methyl-D-erythritol + Diphosphate (R05633, EC 2.7.7.60). Catalysed by 2-C-methyl-D-erythritol 4-phosphate cytidylyltransferase: PGN_0841.
4. 4-(Cytidine 5'-diphospho)-2-C-methyl-D-erythritol <=> 2-Phospho-4-(cytidine 5'-diphospho)-2-C-methyl-D-erythritol. 4-(Cytidine 5'-diphospho)-2-C-methyl-D-erythritol + ATP <=> 2-Phospho-4-(cytidine 5'-diphospho)-2-C-methyl-D-erythritol + ADP (R05634, EC 2.7.1.148). Catalysed by 4-diphosphocytidyl-2-C-methyl-D-erythritol kinase: PGN_1012.
5. 2-Phospho-4-(cytidine 5'-diphospho)-2-C-methyl-D-erythritol <=> 2-C-Methyl-D-erythritol 2,4-cyclodiphosphate. 2-Phospho-4-(cytidine 5'-diphospho)-2-C-methyl-D-erythritol <=> 2-C-Methyl-D-erythritol 2,4-cyclodiphosphate + CMP (R05637, EC 4.6.1.12). Catalysed by 2-C-methyl-D-erythritol 2,4-cyclodiphosphate synthase: PGN_0024.
6. 2-C-Methyl-D-erythritol 2,4-cyclodiphosphate <=> 1-Hydroxy-2-methyl-2-butenyl 4-diphosphate. 2-C-Methyl-D-erythritol 2,4-cyclodiphosphate + 2 Reduced ferredoxin <=> 1-Hydroxy-2-methyl-2-butenyl 4-diphosphate + H2O + 2 Oxidized ferredoxin (R08689, EC 1.17.7.1). Catalysed by (E)-4-hydroxy-3-methylbut-2-enyl-diphosphate synthase: PGN_0998. Alternatively: 1-Hydroxy-2-methyl-2-butenyl 4-diphosphate + H2O + Oxidized flavodoxin <=> 2-C-Methyl-D-erythritol 2,4-cyclodiphosphate + Reduced flavodoxin (R10859, EC 1.17.7.3). Catalysed by (E)-4-hydroxy-3-methylbut-2-enyl-diphosphate synthase: PGN_0998.
7. 1-Hydroxy-2-methyl-2-butenyl 4-diphosphate <=> Isopentenyl diphosphate. 1-Hydroxy-2-methyl-2-butenyl 4-diphosphate + 2 Reduced ferredoxin + 2 H+ <=> Isopentenyl diphosphate + 2 Oxidized ferredoxin + H2O (R05884, EC 1.17.7.4). Catalysed by 4-hydroxy-3-methylbut-2-en-1-yl diphosphate reductase: PGN_0647.
8. Isopentenyl diphosphate <=> Dimethylallyl diphosphate. Reaction R01123. No gene is listed for this step.

[Reductive citrate cycle (Arnon-Buchanan cycle) (module M00173, partly present)]
1. Acetyl-CoA <=> Pyruvate. Reaction R01196 (PGN_1530, PGN_1753, PGN_1529, PGN_1755, PGN_1418), as in the alternative to steps 1-3 of module M00307. Alternatively: Reaction R10866 (PGN_1418), as in the alternative to steps 1-3 of module M00307.
2. Pyruvate <=> Phosphoenolpyruvate. Reaction R00206 (PGN_1338), as in step 2 of module M00169.
3. Phosphoenolpyruvate <=> Oxaloacetate. Reaction R00345. No gene is listed for this step.
- Alternative to steps 2-3: Pyruvate <=> Oxaloacetate. ATP + Pyruvate + HCO3- <=> ADP + Orthophosphate + Oxaloacetate (R00344, EC 6.4.1.1). Catalysed by pyruvate carboxylase subunit B: PGN_0351.
4. Oxaloacetate <=> (S)-Malate. (S)-Malate + NAD+ <=> Oxaloacetate + NADH + H+ (R00342, EC 1.1.1.37). Catalysed by malate dehydrogenase: PGN_1880.
5. (S)-Malate <=> Fumarate. (S)-Malate <=> Fumarate + H2O (R01082, EC 4.2.1.2). Catalysed by fumarate hydratase, class I: PGN_0893.
6. Fumarate <=> Succinate. Quinone + Succinate <=> Hydroquinone + Fumarate (R02164, EC 1.3.5.1). Catalysed by succinate dehydrogenase flavoprotein subunit: PGN_0497; succinate dehydrogenase iron-sulfur subunit: PGN_0498; succinate dehydrogenase cytochrome b subunit: PGN_0496.
7. Succinate <=> Succinyl-CoA. Reaction R00405. No gene is listed for this step.
8. Succinyl-CoA <=> 2-Oxoglutarate. 2 Reduced ferredoxin + Succinyl-CoA + CO2 + 2 H+ <=> 2 Oxidized ferredoxin + 2-Oxoglutarate + CoA (R01197, EC 1.2.7.11, 1.2.7.3). Catalysed by 2-oxoglutarate/2-oxoacid ferredoxin oxidoreductase subunit alpha: PGN_1530, PGN_1753; 2-oxoglutarate/2-oxoacid ferredoxin oxidoreductase subunit beta: PGN_1529, PGN_1755; 2-oxoglutarate ferredoxin oxidoreductase subunit delta: PGN_1752; 2-oxoglutarate ferredoxin oxidoreductase subunit gamma: PGN_1756.
9. 2-Oxoglutarate <=> Isocitrate. Reaction R00267. No gene is listed for this step.
10. Isocitrate <=> cis-Aconitate. Reaction R01900. No gene is listed for this step.
11. cis-Aconitate <=> Citrate. Reaction R01325. No gene is listed for this step.
12. Citrate <=> (3S)-Citryl-CoA. Reaction R01322. No gene is listed for this step.
13. (3S)-Citryl-CoA <=> Oxaloacetate + Acetyl-CoA. Reaction R00354. No gene is listed for this step.

[Thiamine biosynthesis, prokaryotes, AIR (+ DXP/tyrosine) => TMP/TPP (module M00127, partly present)]
1. Sulfur-carrier protein <=> Adenylyl-[sulfur-carrier protein]. Reaction R07459. No gene is listed for this step.
2. Adenylyl-[sulfur-carrier protein] <=> Thiocarboxy-[sulfur-carrier protein]. Reaction R07461. No gene is listed for this step.
3. New starting compound: L-Tyrosine <=> Iminoglycine. L-Tyrosine + S-Adenosyl-L-methionine + Reduced acceptor <=> Iminoglycine + 4-Cresol + 5'-Deoxyadenosine + L-Methionine + Acceptor (R10246, EC 4.1.99.19). Catalysed by 2-iminoacetate synthase: PGN_0157.
4. 1-Deoxy-D-xylulose 5-phosphate + Iminoglycine + Thiocarboxy-[sulfur-carrier protein] <=> 2-[(2R,5Z)-2-Carboxy-4-methylthiazol-5(2H)-ylidene]ethyl phosphate. 1-Deoxy-D-xylulose 5-phosphate + Iminoglycine + Thiocarboxy-[sulfur-carrier protein] <=> 2-[(2R,5Z)-2-Carboxy-4-methylthiazol-5(2H)-ylidene]ethyl phosphate + Sulfur-carrier protein + 2 H2O (R10247, EC 2.8.1.10). Catalysed by thiazole synthase: PGN_0158.
5. 2-[(2R,5Z)-2-Carboxy-4-methylthiazol-5(2H)-ylidene]ethyl phosphate <=> 2-(2-Carboxy-4-methylthiazol-5-yl)ethyl phosphate. Reaction R09977. No gene is listed for this step.
6. New starting compound: Aminoimidazole ribotide <=> 4-Amino-2-methyl-5-(phosphooxymethyl)pyrimidine. Aminoimidazole ribotide + S-Adenosyl-L-methionine <=> 4-Amino-2-methyl-5-(phosphooxymethyl)pyrimidine + 5'-Deoxyadenosine + L-Methionine + Formate + CO (R03472, EC 4.1.99.17). Catalysed by phosphomethylpyrimidine synthase: PGN_0160.
7. 4-Amino-2-methyl-5-(phosphooxymethyl)pyrimidine <=> 4-Amino-5-hydroxymethyl-2-methylpyrimidine diphosphate. ATP + 4-Amino-2-methyl-5-(phosphooxymethyl)pyrimidine <=> ADP + 4-Amino-5-hydroxymethyl-2-methylpyrimidine diphosphate (R04509, EC 2.7.4.7). Catalysed by hydroxymethylpyrimidine kinase / phosphomethylpyrimidine kinase / thiamine-phosphate diphosphorylase: PGN_0159.
8. 4-Amino-5-hydroxymethyl-2-methylpyrimidine diphosphate + 2-(2-Carboxy-4-methylthiazol-5-yl)ethyl phosphate <=> Thiamin monophosphate. 4-Amino-5-hydroxymethyl-2-methylpyrimidine diphosphate + 2-(2-Carboxy-4-methylthiazol-5-yl)ethyl phosphate <=> Thiamin monophosphate + Diphosphate + CO2 (R10712, EC 2.5.1.3). Catalysed by hydroxymethylpyrimidine kinase / phosphomethylpyrimidine kinase / thiamine-phosphate diphosphorylase: PGN_0159.
9. Thiamin monophosphate <=> Thiamin diphosphate. ATP + Thiamin monophosphate <=> ADP + Thiamin diphosphate (R00617, EC 2.7.4.16). Catalysed by thiamine-monophosphate kinase: PGN_0678.

[Pimeloyl-ACP biosynthesis, BioC-BioH pathway, malonyl-ACP => pimeloyl-ACP (module M00572, partly present)]
1. Malonyl-[acyl-carrier protein] <=> Malonyl-[acp] methyl ester. S-Adenosyl-L-methionine + Malonyl-[acyl-carrier protein] <=> S-Adenosyl-L-homocysteine + Malonyl-[acp] methyl ester (R09543, EC 2.1.1.197). Catalysed by malonyl-CoA O-methyltransferase: PGN_0469.
2. Malonyl-[acp] methyl ester <=> 3-Ketoglutaryl-[acp] methyl ester. Malonyl-[acp] methyl ester + Malonyl-[acyl-carrier protein] <=> 3-Ketoglutaryl-[acp] methyl ester + CO2 + Acyl-carrier protein (R10115, EC 2.3.1.179). Catalysed by 3-oxoacyl-[acyl-carrier-protein] synthase II: PGN_1704.
3. 3-Ketoglutaryl-[acp] methyl ester <=> 3-Hydroxyglutaryl-[acp] methyl ester. 3-Ketoglutaryl-[acp] methyl ester + NADPH + H+ <=> 3-Hydroxyglutaryl-[acp] methyl ester + NADP+ (R10116, EC 1.1.1.100). Catalysed by 3-oxoacyl-[acyl-carrier protein] reductase: PGN_1375.
4. 3-Hydroxyglutaryl-[acp] methyl ester <=> Enoylglutaryl-[acp] methyl ester. Reaction R10117. No gene is listed for this step.
5. Enoylglutaryl-[acp] methyl ester <=> Glutaryl-[acp] methyl ester. Reaction R10118. No gene is listed for this step.
6. Glutaryl-[acp] methyl ester <=> 3-Ketopimeloyl-[acp] methyl ester. Glutaryl-[acp] methyl ester + Malonyl-[acyl-carrier protein] <=> 3-Ketopimeloyl-[acp] methyl ester + CO2 + Acyl-carrier protein (R10119, EC 2.3.1.179). Catalysed by 3-oxoacyl-[acyl-carrier-protein] synthase II: PGN_1704.
7. 3-Ketopimeloyl-[acp] methyl ester <=> 3-Hydroxypimeloyl-[acp] methyl ester. 3-Ketopimeloyl-[acp] methyl ester + NADPH + H+ <=> 3-Hydroxypimeloyl-[acp] methyl ester + NADP+ (R10120, EC 1.1.1.100). Catalysed by 3-oxoacyl-[acyl-carrier protein] reductase: PGN_1375.
8. 3-Hydroxypimeloyl-[acp] methyl ester <=> Enoylpimeloyl-[acp] methyl ester. Reaction R10121. No gene is listed for this step.
9. Enoylpimeloyl-[acp] methyl ester <=> Pimeloyl-[acyl-carrier protein] methyl ester. Reaction R10122. No gene is listed for this step.
10. Pimeloyl-[acyl-carrier protein] methyl ester <=> Pimeloyl-[acyl-carrier protein]. Pimeloyl-[acyl-carrier protein] methyl ester + H2O <=> Pimeloyl-[acyl-carrier protein] + Methanol (R09725, EC 3.1.1.85). Catalysed by pimeloyl-[acyl-carrier protein] methyl ester esterase: PGN_0468.

[Shikimate pathway, phosphoenolpyruvate + erythrose-4P => chorismate (module M00022, partly present)]
1. Phosphoenolpyruvate + D-Erythrose 4-phosphate <=> 2-Dehydro-3-deoxy-D-arabino-heptonate 7-phosphate. Reaction R01826. No gene is listed for this step.
2. 2-Dehydro-3-deoxy-D-arabino-heptonate 7-phosphate <=> 3-Dehydroquinate. 2-Dehydro-3-deoxy-D-arabino-heptonate 7-phosphate <=> 3-Dehydroquinate + Orthophosphate (R03083, EC 4.2.3.4). Catalysed by 3-dehydroquinate synthase: PGN_1382.
3. 3-Dehydroquinate <=> 3-Dehydroshikimate. 3-Dehydroquinate <=> 3-Dehydroshikimate + H2O (R03084, EC 4.2.1.10). Catalysed by 3-dehydroquinate dehydratase II: PGN_0386.
4. 3-Dehydroshikimate <=> Shikimate. Reaction R02413. No gene is listed for this step.
5. Shikimate <=> Shikimate 3-phosphate. ATP + Shikimate <=> ADP + Shikimate 3-phosphate (R02412, EC 2.7.1.71). Catalysed by shikimate kinase: PGN_0520.
6. Shikimate 3-phosphate <=> 5-O-(1-Carboxyvinyl)-3-phosphoshikimate. Phosphoenolpyruvate + Shikimate 3-phosphate <=> Orthophosphate + 5-O-(1-Carboxyvinyl)-3-phosphoshikimate (R03460, EC 2.5.1.19). Catalysed by 3-phosphoshikimate 1-carboxyvinyltransferase: PGN_1874.
7. 5-O-(1-Carboxyvinyl)-3-phosphoshikimate <=> Chorismate. 5-O-(1-Carboxyvinyl)-3-phosphoshikimate <=> Chorismate + Orthophosphate (R01714, EC 4.2.3.5). Catalysed by chorismate synthase: PGN_1104.

[Thiamine biosynthesis, plants, AIR (+ NAD+) => TMP/thiamine/TPP (module M00897, partly present)]
1. Glycine + NAD+ <=> ADP-5-ethyl-4-methylthiazole-2-carboxylate. Reaction R10685. No gene is listed for this step.
2. ADP-5-ethyl-4-methylthiazole-2-carboxylate <=> 2-(2-Carboxy-4-methylthiazol-5-yl)ethyl phosphate. Reaction R10711. No gene is listed for this step.
3. New starting compound: Aminoimidazole ribotide <=> 4-Amino-2-methyl-5-(phosphooxymethyl)pyrimidine. Reaction R03472 (PGN_0160), as in step 6 of module M00127.
4. 4-Amino-2-methyl-5-(phosphooxymethyl)pyrimidine <=> 4-Amino-5-hydroxymethyl-2-methylpyrimidine diphosphate. Reaction R04509 (PGN_0159), as in step 7 of module M00127.
5. 4-Amino-5-hydroxymethyl-2-methylpyrimidine diphosphate + 2-(2-Carboxy-4-methylthiazol-5-yl)ethyl phosphate <=> Thiamin monophosphate. Reaction R10712 (PGN_0159), as in step 8 of module M00127.
6. Thiamin monophosphate <=> Thiamine. Thiamin monophosphate + H2O <=> Thiamine + Orthophosphate (R02135, EC 3.1.3.1, 3.1.3.100). Catalysed by alkaline phosphatase: PGN_1049; ribosome biogenesis GTPase / thiamine phosphate phosphatase: PGN_1831.
7. Thiamine <=> Thiamin diphosphate. ATP + Thiamine <=> AMP + Thiamin diphosphate (R00619, EC 2.7.6.2). Catalysed by thiamine pyrophosphokinase: PGN_1828.

[Guanine ribonucleotide biosynthesis, IMP => GDP,GTP (module M00050, partly present)]
1. IMP <=> Xanthosine 5'-phosphate. IMP + NAD+ + H2O <=> Xanthosine 5'-phosphate + NADH + H+ (R01130, EC 1.1.1.205). Catalysed by IMP dehydrogenase: PGN_1449.
2. Xanthosine 5'-phosphate <=> GMP. ATP + Xanthosine 5'-phosphate + Ammonia <=> AMP + Diphosphate + GMP (R01230, EC 6.3.5.2). Catalysed by GMP synthase (glutamine-hydrolysing): PGN_0635. Alternatively: ATP + Xanthosine 5'-phosphate + L-Glutamine + H2O <=> AMP + Diphosphate + GMP + L-Glutamate (R01231, EC 6.3.5.2). Catalysed by GMP synthase (glutamine-hydrolysing): PGN_0635.
3. GMP <=> GDP. ATP + GMP <=> ADP + GDP (R00332, EC 2.7.4.8). Catalysed by guanylate kinase: PGN_1460.
4. GDP <=> GTP. Reaction R00330. No gene is listed for this step.

[Pyridoxal phosphate biosynthesis, erythrose-4P => pyridoxal-P (module M00124, partly present)]
1. D-Erythrose 4-phosphate <=> 4-Phospho-D-erythronate. Reaction R01825. No gene is listed for this step.
2. 4-Phospho-D-erythronate <=> 2-Oxo-3-hydroxy-4-phosphobutanoate. 4-Phospho-D-erythronate + NAD+ <=> 2-Oxo-3-hydroxy-4-phosphobutanoate + NADH + H+ (R04210, EC 1.1.1.290). Catalysed by erythronate-4-phosphate dehydrogenase: PGN_1359.
3. 2-Oxo-3-hydroxy-4-phosphobutanoate <=> O-Phospho-4-hydroxy-L-threonine. O-Phospho-4-hydroxy-L-threonine + 2-Oxoglutarate <=> 2-Oxo-3-hydroxy-4-phosphobutanoate + L-Glutamate (R05085, EC 2.6.1.52). Catalysed by phosphoserine aminotransferase: PGN_0612.
4. O-Phospho-4-hydroxy-L-threonine <=> 2-Amino-3-oxo-4-phosphonooxybutyrate. Reaction R05681. No gene is listed for this step.
5. 2-Amino-3-oxo-4-phosphonooxybutyrate <=> 3-Amino-2-oxopropyl phosphate. Reaction R07406. No gene is listed for this step.
6. 3-Amino-2-oxopropyl phosphate <=> Pyridoxine phosphate. 3-Amino-2-oxopropyl phosphate + 1-Deoxy-D-xylulose 5-phosphate <=> Pyridoxine phosphate + Orthophosphate + 2 H2O (R05838, EC 2.6.99.2). Catalysed by pyridoxine 5-phosphate synthase: PGN_0671.
7. Pyridoxine phosphate <=> Pyridoxal phosphate. Pyridoxine phosphate + Oxygen <=> Hydrogen peroxide + Pyridoxal phosphate (R00278, EC 1.4.3.5). Catalysed by pyridoxamine 5'-phosphate oxidase: PGN_0403.

[UDP-ManNAc3NAcA biosynthesis, UDP-GlcNAc => UDP-ManNAc3NAcA (module M01035, partly present)]
1. UDP-N-acetyl-alpha-D-glucosamine <=> UDP-N-acetyl-2-amino-2-deoxy-D-glucuronate. UDP-N-acetyl-alpha-D-glucosamine + 2 NAD+ + H2O <=> UDP-N-acetyl-2-amino-2-deoxy-D-glucuronate + 2 NADH + 2 H+ (R00421, EC 1.1.1.136). Catalysed by UDP-N-acetyl-D-glucosamine/UDP-N-acetyl-D-galactosamine dehydrogenase: ugdA (PGN_0613).
2. UDP-N-acetyl-2-amino-2-deoxy-D-glucuronate <=> UDP-2-acetamido-2-deoxy-alpha-D-ribo-hex-3-uluronate. UDP-N-acetyl-2-amino-2-deoxy-D-glucuronate + NAD+ <=> UDP-2-acetamido-2-deoxy-alpha-D-ribo-hex-3-uluronate + NADH + H+ (R10140, EC 1.1.1.335). Catalysed by UDP-N-acetyl-2-amino-2-deoxyglucuronate dehydrogenase: wbpB (PGN_0168); UDP-N-acetyl-2-amino-2-deoxyglucuronate dehydrogenase: PGN_1068.
3. UDP-2-acetamido-2-deoxy-alpha-D-ribo-hex-3-uluronate <=> UDP-2-acetamido-3-amino-2,3-dideoxy-alpha-D-glucuronate. UDP-2-acetamido-2-deoxy-alpha-D-ribo-hex-3-uluronate + L-Glutamate <=> UDP-2-acetamido-3-amino-2,3-dideoxy-alpha-D-glucuronate + 2-Oxoglutarate (R10141, EC 2.6.1.98). Catalysed by UDP-2-acetamido-2-deoxy-ribo-hexuluronate aminotransferase: porR (PGN_1236).
4. UDP-2-acetamido-3-amino-2,3-dideoxy-alpha-D-glucuronate <=> UDP-2,3-diacetamido-2,3-dideoxy-alpha-D-glucuronate. Acetyl-CoA + UDP-2-acetamido-3-amino-2,3-dideoxy-alpha-D-glucuronate <=> CoA + UDP-2,3-diacetamido-2,3-dideoxy-alpha-D-glucuronate (R10100, EC 2.3.1.201). Catalysed by UDP-2-acetamido-3-amino-2,3-dideoxy-glucuronate N-acetyltransferase: PGN_0002.
5. UDP-2,3-diacetamido-2,3-dideoxy-alpha-D-glucuronate <=> UDP-2,3-diacetamido-2,3-dideoxy-alpha-D-mannuronate. Reaction R09600. No gene is listed for this step.

[C10-C20 isoprenoid biosynthesis, bacteria (module M00364, partly present)]
1. Dimethylallyl diphosphate + Isopentenyl diphosphate <=> Geranyl diphosphate. Dimethylallyl diphosphate + Isopentenyl diphosphate <=> Diphosphate + Geranyl diphosphate (R01658, EC 2.5.1.1). Catalysed by geranylgeranyl diphosphate synthase, type II: PGN_0808.
2. Geranyl diphosphate + Isopentenyl diphosphate <=> trans,trans-Farnesyl diphosphate. Geranyl diphosphate + Isopentenyl diphosphate <=> Diphosphate + trans,trans-Farnesyl diphosphate (R02003, EC 2.5.1.10). Catalysed by geranylgeranyl diphosphate synthase, type II: PGN_0808.
3. trans,trans-Farnesyl diphosphate + Isopentenyl diphosphate <=> Geranylgeranyl diphosphate. trans,trans-Farnesyl diphosphate + Isopentenyl diphosphate <=> Diphosphate + Geranylgeranyl diphosphate (R02061, EC 2.5.1.29). Catalysed by geranylgeranyl diphosphate synthase, type II: PGN_0808.

[Adenine ribonucleotide biosynthesis, IMP => ADP,ATP (module M00049, partly present)]
1. IMP <=> N6-(1,2-Dicarboxyethyl)-AMP. GTP + IMP + L-Aspartate <=> GDP + Orthophosphate + N6-(1,2-Dicarboxyethyl)-AMP (R01135, EC 6.3.4.4). Catalysed by adenylosuccinate synthase: PGN_1504.
2. N6-(1,2-Dicarboxyethyl)-AMP <=> AMP. N6-(1,2-Dicarboxyethyl)-AMP <=> Fumarate + AMP (R01083, EC 4.3.2.2). Catalysed by adenylosuccinate lyase: PGN_1220.
3. AMP <=> ADP. ATP + AMP <=> 2 ADP (R00127, EC 2.7.4.3). Catalysed by adenylate kinase: PGN_0814.
4. ADP <=> ATP. Reaction R00331. No gene is listed for this step.

[Pyrimidine ribonucleotide biosynthesis, UMP => UDP/UTP,CDP/CTP (module M00052, partly present)]
1. UMP <=> UDP. ATP + UMP <=> ADP + UDP (R00158, EC 2.7.4.22). Catalysed by uridylate kinase: PGN_1833.
2. UDP <=> UTP. Reaction R00156. No gene is listed for this step.
3. UTP <=> CTP. ATP + UTP + Ammonia <=> ADP + Orthophosphate + CTP (R00571, EC 6.3.4.2). Catalysed by CTP synthase: PGN_1447. Alternatively: ATP + UTP + L-Glutamine + H2O <=> ADP + Orthophosphate + CTP + L-Glutamate (R00573, EC 6.3.4.2). Catalysed by CTP synthase: PGN_1447.
4. CTP <=> CDP. Reaction R00570. No gene is listed for this step.

[Galactose degradation, Leloir pathway, galactose => alpha-D-glucose-1P (module M00632, partly present)]
1. D-Galactose <=> alpha-D-Galactose (R10619, EC 5.1.3.3). Catalysed by aldose 1-epimerase: PGN_0483.
2. alpha-D-Galactose <=> alpha-D-Galactose 1-phosphate. ATP + alpha-D-Galactose <=> ADP + alpha-D-Galactose 1-phosphate (R01092, EC 2.7.1.6). Catalysed by galactokinase: PGN_0484.
3. alpha-D-Galactose 1-phosphate + UDP-glucose <=> UDP-alpha-D-galactose + D-Glucose 1-phosphate. Reaction R00955. No gene is listed for this step.
4. UDP-alpha-D-galactose <=> UDP-glucose. UDP-glucose <=> UDP-alpha-D-galactose (R00291, EC 5.1.3.2). Catalysed by UDP-glucose 4-epimerase: galE (PGN_1614).

[Fatty acid biosynthesis, initiation (module M00082, partly present)]
1. Acetyl-CoA <=> Malonyl-CoA. Reaction R00742. No gene is listed for this step.
2. Malonyl-CoA <=> Malonyl-[acyl-carrier protein]. Malonyl-CoA + Acyl-carrier protein <=> CoA + Malonyl-[acyl-carrier protein] (R01626, EC 2.3.1.39). Catalysed by [acyl-carrier-protein] S-malonyltransferase: PGN_0251.
3. From the substrate of step 1: Acetyl-CoA <=> Acetyl-[acyl-carrier protein]. Reaction R01624. No gene is listed for this step.
4. Acetyl-[acyl-carrier protein] + Malonyl-[acyl-carrier protein] <=> Acetoacetyl-[acp]. Reaction R04355 (PGN_1704), as in step 1 of module M00083.
